One subsystem of SRR9220673.asm1 (Gibbons-Lab/2021_microbiome_course_data), a genome-scale metabolic model of an organism or community that the file does not name: 8 reactions and 11 genes.
The model file names no subsystems; reactions are grouped by the subsystem or pathway that their identifiers have in BiGG, VMH, KEGG or MetaCyc, so a group may be only a fragment of its pathway.

1. Alanine racemase, EC 5.1.1.1
   L-Alanine ⇌ D-Alanine  (cytosol)
   Genes: k141_299_23 or k141_366_96
   Rhea 20249, 20250; KEGG R00401; MetaNetX MNXR95693

2. L-alanine transaminase, EC 2.6.1.2
   2-Oxoglutarate + L-Alanine ⇌ L-Glutamate + Pyruvate  (cytosol)
   Genes: k141_205_16
   Rhea 19453, 19454; KEGG R00258; MetaNetX MNXR95698

3. Aspartate transaminase, EC 2.6.1.1
   2-Oxoglutarate + L-Aspartate ⇌ L-Glutamate + Oxaloacetate  (cytosol)
   Genes: k141_205_16 or k141_321_1 or k141_68_79
   Rhea 21824, 21825; KEGG R00355; MetaNetX MNXR96079

4. L-asparaginase, EC 3.5.1.1, 3.5.1.38, 3.5.5.4
   L-Asparagine + H2O → L-Aspartate + Ammonium  (cytosol)
   Genes: k141_366_84 or k141_389_13
   Rhea 21016, 21017; KEGG R00485; MetaNetX MNXR96056

5. Asparagine synthase (glutamine-hydrolysing), EC 6.3.5.4
   L-Aspartate + ATP + L-Glutamine + H2O → AMP + L-Asparagine + L-Glutamate + H+ + Diphosphate  (cytosol)
   Genes: k141_366_84 or k141_389_13
   Rhea 12228, 12229; KEGG R00578; MetaNetX MNXR96059

6. Asparagine synthetase, EC 6.3.1.1, 6.3.5.4
   L-Aspartate + ATP + Ammonium → AMP + L-Asparagine + H+ + Diphosphate  (cytosol)
   Genes: k141_143_13 or k141_389_13
   Rhea 11372, 11373; KEGG R00483; MetaNetX MNXR96060

7. L-aspartate oxidase, EC 1.4.3.16, 1.4.3.2
   L-Aspartate + H2O + O2 → Hydrogen peroxide + Ammonium + Oxaloacetate  (cytosol)
   Genes: k141_425_7 or k141_49_42
   Rhea 19025, 19026; KEGG R00357; MetaNetX MNXR96088

8. L-aspartase, EC 4.3.1.1
   L-Aspartate → Fumarate + Ammonium  (cytosol)
   Genes: k141_2_14
   Rhea 16601, 16602; KEGG R00490; MetaNetX MNXR96099

Genes: k141_299_23, k141_366_96, k141_205_16, k141_366_84, k141_389_13, k141_143_13, k141_425_7, k141_49_42, k141_2_14, k141_321_1, k141_68_79

Subsystem: Alanine and Aspartate Metabolism